A KEGG organism pathway
Organism: Streptococcus parapneumoniae (Prokaryotes > Bacteria > Bacilli > Streptococcus)
The steps and any description are KEGG's general ones. This genome's genes are matched to them by orthology.
Only part of this genome's gene assignments is listed here.

Reaction sequence 1:
(1) Acetyl-CoA <=> Acetyl phosphate. Acetyl-CoA + Orthophosphate <=> CoA + Acetyl phosphate (R00230, EC 2.3.1.8). Catalysed by phosphate acetyltransferase: pta (SP4011_11400).
(2) Acetyl phosphate <=> Acetate. ATP + Acetate <=> ADP + Acetyl phosphate (R00315, EC 2.7.2.1). Catalysed by acetate kinase: ackA (SP4011_02400).

Reaction sequence 2 (genes listed for only part of it):
(1) beta-D-Glucose 6-phosphate <=> D-Glucono-1,5-lactone 6-phosphate. beta-D-Glucose 6-phosphate + NADP+ <=> D-Glucono-1,5-lactone 6-phosphate + NADPH + H+ (R02736, EC 1.1.1.363, 1.1.1.49). Catalysed by glucose-6-phosphate 1-dehydrogenase: zwf (SP4011_09450). Alternatively: beta-D-Glucose 6-phosphate + NAD+ <=> D-Glucono-1,5-lactone 6-phosphate + NADH + H+ (R10907, EC 1.1.1.363). Catalysed by glucose-6-phosphate 1-dehydrogenase: zwf.
(2) D-Glucono-1,5-lactone 6-phosphate <=> 6-Phospho-D-gluconate. Reaction R02035.
(3) 6-Phospho-D-gluconate <=> D-Ribulose 5-phosphate. 6-Phospho-D-gluconate + NADP+ <=> D-Ribulose 5-phosphate + CO2 + NADPH + H+ (R01528, EC 1.1.1.44). Catalysed by 6-phosphogluconate dehydrogenase: gnd (SP4011_18720). Alternatively: 6-Phospho-D-gluconate + NAD+ <=> D-Ribulose 5-phosphate + CO2 + NADH + H+ (R10221, EC 1.1.1.343). Catalysed by 6-phosphogluconate dehydrogenase: gnd.
(4) D-Ribulose 5-phosphate <=> D-Xylulose 5-phosphate (R01529, EC 5.1.3.1). Catalysed by ribulose-phosphate 3-epimerase: rpe (SP4011_02820).
(5) From the product of step 3: D-Ribulose 5-phosphate <=> D-Ribose 5-phosphate. D-Ribose 5-phosphate <=> D-Ribulose 5-phosphate (R01056, EC 5.3.1.6). Catalysed by ribose 5-phosphate isomerase A: rpiA (SP4011_14790).
(6) D-Ribose 5-phosphate + D-Xylulose 5-phosphate <=> Sedoheptulose 7-phosphate + D-Glyceraldehyde 3-phosphate. Sedoheptulose 7-phosphate + D-Glyceraldehyde 3-phosphate <=> D-Ribose 5-phosphate + D-Xylulose 5-phosphate (R01641, EC 2.2.1.1). Catalysed by transketolase: tktN (SP4011_01470), SP4011_01480.
(7) Sedoheptulose 7-phosphate + D-Glyceraldehyde 3-phosphate <=> D-Erythrose 4-phosphate + D-Fructose 6-phosphate. Reaction R08575.
(8) D-Erythrose 4-phosphate + D-Xylulose 5-phosphate <=> D-Fructose 6-phosphate + D-Glyceraldehyde 3-phosphate. D-Fructose 6-phosphate + D-Glyceraldehyde 3-phosphate <=> D-Erythrose 4-phosphate + D-Xylulose 5-phosphate (R01067, EC 2.2.1.1). Catalysed by transketolase: tktN, SP4011_01480.
(9) D-Fructose 6-phosphate <=> alpha-D-Glucose 6-phosphate. alpha-D-Glucose 6-phosphate <=> D-Fructose 6-phosphate (R13199, EC 5.3.1.9). Catalysed by glucose-6-phosphate isomerase: gpi (SP4011_01940).
(10) alpha-D-Glucose 6-phosphate <=> beta-D-Glucose 6-phosphate (R02739, EC 5.3.1.9). Catalysed by glucose-6-phosphate isomerase: gpi.

Reaction sequence 3 (genes listed for only part of it):
(1) CO2 + D-Ribulose 1,5-bisphosphate <=> 3-Phospho-D-glycerate. Reaction R00024.
(2) 3-Phospho-D-glycerate <=> 3-Phospho-D-glyceroyl phosphate. ATP + 3-Phospho-D-glycerate <=> ADP + 3-Phospho-D-glyceroyl phosphate (R01512, EC 2.7.2.3). Catalysed by phosphoglycerate kinase: pgk (SP4011_17850).
(3) 3-Phospho-D-glyceroyl phosphate <=> D-Glyceraldehyde 3-phosphate. D-Glyceraldehyde 3-phosphate + Orthophosphate + NAD+ <=> 3-Phospho-D-glyceroyl phosphate + NADH + H+ (R01061, EC 1.2.1.12). Catalysed by glyceraldehyde 3-phosphate dehydrogenase (phosphorylating): gapA (SP4011_02540).
(4) D-Glyceraldehyde 3-phosphate <=> Glycerone phosphate (R01015, EC 5.3.1.1). Catalysed by triosephosphate isomerase (TIM): tpiA (SP4011_06480).
(5) D-Glyceraldehyde 3-phosphate + Glycerone phosphate <=> D-Fructose 1,6-bisphosphate. D-Fructose 1,6-bisphosphate <=> Glycerone phosphate + D-Glyceraldehyde 3-phosphate (R01068, EC 4.1.2.13). Catalysed by fructose-bisphosphate aldolase, class II: fba (SP4011_16710).
(6) D-Fructose 1,6-bisphosphate <=> D-Fructose 6-phosphate. Reaction R00762.
(7) D-Fructose 6-phosphate + D-Glyceraldehyde 3-phosphate <=> D-Erythrose 4-phosphate + D-Xylulose 5-phosphate. Reaction R01067 (tktN, SP4011_01480), as in step 8 of reaction sequence 2.
(8) D-Erythrose 4-phosphate + Glycerone phosphate <=> Sedoheptulose 1,7-bisphosphate. Sedoheptulose 1,7-bisphosphate <=> Glycerone phosphate + D-Erythrose 4-phosphate (R01829, EC 4.1.2.13). Catalysed by fructose-bisphosphate aldolase, class II: fba.
(9) From the product of step 7: D-Erythrose 4-phosphate + D-Fructose 6-phosphate <=> Sedoheptulose 7-phosphate + D-Glyceraldehyde 3-phosphate. Reaction R08575.
(10) From the product of step 8: Sedoheptulose 1,7-bisphosphate <=> Sedoheptulose 7-phosphate. Reaction R01845.
(11) Sedoheptulose 7-phosphate + D-Glyceraldehyde 3-phosphate <=> D-Ribose 5-phosphate + D-Xylulose 5-phosphate. Reaction R01641 (tktN, SP4011_01480), as in step 6 of reaction sequence 2.
(12) D-Ribose 5-phosphate <=> D-Ribulose 5-phosphate. Reaction R01056 (rpiA), as in step 5 of reaction sequence 2.
(13) From the product of step 11: D-Xylulose 5-phosphate <=> D-Ribulose 5-phosphate. Reaction R01529 (rpe), as in step 4 of reaction sequence 2.
(14) D-Ribulose 5-phosphate <=> D-Ribulose 1,5-bisphosphate. Reaction R01523.

Further reactions:
- Acetyl-CoA <=> Malonyl-CoA. ATP + Acetyl-CoA + HCO3- <=> ADP + Orthophosphate + Malonyl-CoA (R00742, EC 6.4.1.2). Catalysed by acetyl-CoA carboxylase carboxyl transferase subunit beta: accD (SP4011_18310); acetyl-CoA carboxylase biotin carboxyl carrier protein: accB (SP4011_18340).
- Catechol <=> 2-Hydroxymuconate semialdehyde. Catechol + Oxygen <=> 2-Hydroxymuconate semialdehyde (R00816, EC 1.13.11.2). Catalysed by catechol 2,3-dioxygenase: SP4011_01000.
- Acetaldehyde <=> Acetyl-CoA. Acetaldehyde + CoA + NAD+ <=> Acetyl-CoA + NADH + H+ (R00228, EC 1.2.1.10). Catalysed by acetaldehyde dehydrogenase / alcohol dehydrogenase: adhE (SP4011_02490).
- 4-Methylcatechol <=> 2-Hydroxy-5-methyl-cis,cis-muconic semialdehyde. 4-Methylcatechol + Oxygen <=> 2-Hydroxy-5-methyl-cis,cis-muconic semialdehyde (R05295, EC 1.13.11.2). Catalysed by catechol 2,3-dioxygenase: SP4011_01000.
- Phosphoenolpyruvate <=> Oxaloacetate. Orthophosphate + Oxaloacetate <=> H2O + Phosphoenolpyruvate + CO2 (R00345, EC 4.1.1.31). Catalysed by phosphoenolpyruvate carboxylase: ppc (SP4011_12940).
- 2-Oxoglutarate <=> L-Glutamate. L-Glutamate + NADP+ + H2O <=> 2-Oxoglutarate + Ammonia + NADPH + H+ (R00248, EC 1.4.1.4). Catalysed by glutamate dehydrogenase (NADP+): gdhA (SP4011_08520).
- Glycine <=> L-Serine. 5,10-Methylenetetrahydrofolate + Glycine + H2O <=> Tetrahydrofolate + L-Serine (R00945, EC 2.1.2.1). Catalysed by glycine hydroxymethyltransferase: glyA (SP4011_13010).
- D-Glycerate <=> 2-Phospho-D-glycerate. D-Glycerate + ATP <=> 2-Phospho-D-glycerate + ADP (R08572, EC 2.7.1.165). Catalysed by glycerate 2-kinase: glxK (SP4011_10440).
- 2-Phospho-D-glycerate <=> Phosphoenolpyruvate. 2-Phospho-D-glycerate <=> Phosphoenolpyruvate + H2O (R00658, EC 4.2.1.11). Catalysed by enolase 1/2/3: eno (SP4011_10420).
- Formate + Tetrahydrofolate <=> 10-Formyltetrahydrofolate. Tetrahydrofolate + Formate + ATP <=> ADP + Orthophosphate + 10-Formyltetrahydrofolate (R00943, EC 6.3.4.3). Catalysed by formate--tetrahydrofolate ligase: fhs (SP4011_09650).
- 10-Formyltetrahydrofolate <=> 5,10-Methenyltetrahydrofolate. 5,10-Methenyltetrahydrofolate + H2O <=> 10-Formyltetrahydrofolate + H+ (R01655, EC 3.5.4.9). Catalysed by methylenetetrahydrofolate dehydrogenase (NADP+) / methenyltetrahydrofolate cyclohydrolase: folD (SP4011_14980).
- 5,10-Methenyltetrahydrofolate <=> 5,10-Methylenetetrahydrofolate. 5,10-Methylenetetrahydrofolate + NADP+ <=> 5,10-Methenyltetrahydrofolate + NADPH (R01220, EC 1.5.1.5). Catalysed by methylenetetrahydrofolate dehydrogenase (NADP+) / methenyltetrahydrofolate cyclohydrolase: folD.
- 5,10-Methylenetetrahydrofolate <=> 5-Methyltetrahydrofolate. 5-Methyltetrahydrofolate + NAD+ <=> 5,10-Methylenetetrahydrofolate + NADH + H+ (R07168, EC 1.5.1.54). Catalysed by methylenetetrahydrofolate reductase (NADH): metF (SP4011_16870).
- 4-Phospho-L-aspartate <=> L-Aspartate 4-semialdehyde. L-Aspartate 4-semialdehyde + Orthophosphate + NADP+ <=> 4-Phospho-L-aspartate + NADPH + H+ (R02291, EC 1.2.1.11). Catalysed by aspartate-semialdehyde dehydrogenase: asd (SP4011_13100).
- Ascorbate <=> L-Ascorbate 6-phosphate. Protein N(pi)-phospho-L-histidine + Ascorbate <=> Protein histidine + L-Ascorbate 6-phosphate (R07671, EC 2.7.1.194). Catalysed by ascorbate PTS system EIIC component: ulaA (SP4011_01460).
- D-Fructose 6-phosphate <=> D-Fructose 1,6-bisphosphate. ATP + D-Fructose 6-phosphate <=> ADP + D-Fructose 1,6-bisphosphate (R00756, EC 2.7.1.11). Catalysed by 6-phosphofructokinase 1: pfkA (SP4011_14110).
- Pyruvate <=> Phosphoenolpyruvate. ATP + Pyruvate <=> ADP + Phosphoenolpyruvate (R00200, EC 2.7.1.40). Catalysed by pyruvate kinase: pykF (SP4011_14100).
- Pyruvate <=> Acetyl-CoA. Acetyl-CoA + Formate <=> CoA + Pyruvate (R00212, EC 2.3.1.54). Catalysed by formate C-acetyltransferase: pfl (SP4011_18050).
- D-Ribose 5-phosphate <=> 5-Phospho-alpha-D-ribose 1-diphosphate. ATP + D-Ribose 5-phosphate <=> AMP + 5-Phospho-alpha-D-ribose 1-diphosphate (R01049, EC 2.7.6.1). Catalysed by ribose-phosphate pyrophosphokinase: prsA_1 (SP4011_00470), prs2 (SP4011_12150).
- L-Serine <=> O-Acetyl-L-serine. L-Serine + Acetyl-CoA <=> O-Acetyl-L-serine + CoA (R00586, EC 2.3.1.30). Catalysed by serine O-acetyltransferase: cysE (SP4011_16850).
- Hydrogen sulfide + O-Acetyl-L-serine <=> Acetate + L-Cysteine. O-Acetyl-L-serine + Hydrogen sulfide <=> L-Cysteine + Acetate (R00897, EC 2.5.1.47). Catalysed by cysteine synthase: cysK (SP4011_21770).
- L-Serine <=> 5,10-Methylenetetrahydromethanopterin. L-Serine + 5,6,7,8-Tetrahydromethanopterin <=> 5,10-Methylenetetrahydromethanopterin + Glycine + H2O (R09099, EC 2.1.2.1). Catalysed by glycine hydroxymethyltransferase: glyA.
- 2-Phospho-D-glycerate <=> 3-Phospho-D-glycerate (R01518, EC 5.4.2.11). Catalysed by 2,3-bisphosphoglycerate-dependent phosphoglycerate mutase: gpmA_1 (SP4011_05690).
- alpha-D-Glucose 6-phosphate <=> beta-D-Fructose 6-phosphate (R02740, EC 5.3.1.9). Catalysed by glucose-6-phosphate isomerase: gpi.
- 2,3-Dihydroxytoluene <=> 2-Hydroxy-6-keto-2,4-heptadienoate. 2,3-Dihydroxytoluene + Oxygen <=> 2-Hydroxy-6-keto-2,4-heptadienoate (R04089, EC 1.13.11.2). Catalysed by catechol 2,3-dioxygenase: SP4011_01000.
- L-Aspartate 4-semialdehyde <=> (2S,4S)-4-Hydroxy-2,3,4,5-tetrahydrodipicolinate. L-Aspartate 4-semialdehyde + Pyruvate <=> (2S,4S)-4-Hydroxy-2,3,4,5-tetrahydrodipicolinate + H2O (R10147, EC 4.3.3.7). Catalysed by 4-hydroxy-tetrahydrodipicolinate synthase: dapA (SP4011_13090).
- Ammonia <=> L-Glutamine. ATP + L-Glutamate + Ammonia <=> ADP + Orthophosphate + L-Glutamine (R00253, EC 6.3.1.2). Catalysed by glutamine synthetase: glnA (SP4011_17820).
- O-Succinyl-L-homoserine + Hydrogen sulfide <=> L-Homocysteine + Succinate (R01288, EC 2.5.1.48). Catalysed by cystathionine gamma-synthase: metB (SP4011_07000).
- D-Glucose 1-phosphate <=> UDP-glucose. UTP + D-Glucose 1-phosphate <=> Diphosphate + UDP-glucose (R00289, EC 2.7.7.9). Catalysed by UTP--glucose-1-phosphate uridylyltransferase: galU (SP4011_01850).
- Ethanol <=> Acetaldehyde. Ethanol + NAD+ <=> Acetaldehyde + NADH + H+ (R00754, EC 1.1.1.1). Catalysed by acetaldehyde dehydrogenase / alcohol dehydrogenase: adhE; alcohol dehydrogenase, propanol-preferring: adhP (SP4011_19200).
- D-Fructose 1-phosphate <=> Glycerone phosphate. D-Fructose 1-phosphate <=> Glycerone phosphate + D-Glyceraldehyde (R02568, EC 4.1.2.13). Catalysed by fructose-bisphosphate aldolase, class II: fba.
- alpha-D-Glucose <=> beta-D-Glucose (R01602, EC 5.1.3.3). Catalysed by aldose 1-epimerase: galM (SP4011_00950).
- beta-D-Glucose <=> beta-D-Glucose 6-phosphate. ATP + beta-D-Glucose <=> ADP + beta-D-Glucose 6-phosphate (R01600, EC 2.7.1.2). Catalysed by glucokinase: glk_2 (SP4011_16190).
- alpha-D-Glucose <=> alpha-D-Glucose 6-phosphate. ATP + alpha-D-Glucose <=> ADP + alpha-D-Glucose 6-phosphate (R01786, EC 2.7.1.2). Catalysed by glucokinase: glk_2.
- D-Glucose 1-phosphate <=> alpha-D-Glucose 6-phosphate (R00959, EC 5.4.2.2). Catalysed by phosphoglucomutase: pgmA (SP4011_07270).
- Butanal <=> Butanoyl-CoA. Butanal + CoA + NAD+ <=> Butanoyl-CoA + NADH + H+ (R01172, EC 1.2.1.10). Catalysed by acetaldehyde dehydrogenase / alcohol dehydrogenase: adhE.
- Benzoyl phosphate <=> Benzoate. Benzoyl phosphate + H2O <=> Benzoate + Orthophosphate (R01421, EC 3.6.1.7). Catalysed by acylphosphatase: acyP (SP4011_02900).
- L-Homoserine <=> O-Phospho-L-homoserine. ATP + L-Homoserine <=> ADP + O-Phospho-L-homoserine (R01771, EC 2.7.1.39). Catalysed by homoserine kinase: thrB (SP4011_08450).
- O-Phospho-L-homoserine <=> L-Threonine. O-Phospho-L-homoserine + H2O <=> L-Threonine + Orthophosphate (R01466, EC 4.2.3.1). Catalysed by threonine synthase: thrC (SP4011_02110).
- L-Homoserine <=> L-Aspartate 4-semialdehyde. L-Homoserine + NAD+ <=> L-Aspartate 4-semialdehyde + NADH + H+ (R01773, EC 1.1.1.3). Catalysed by homoserine dehydrogenase: thrA (SP4011_08440).
- L-Homoserine <=> L-Aspartate 4-semialdehyde. L-Homoserine + NADP+ <=> L-Aspartate 4-semialdehyde + NADPH + H+ (R01775, EC 1.1.1.3). Catalysed by homoserine dehydrogenase: thrA.
- L-Homoserine <=> O-Succinyl-L-homoserine. Succinyl-CoA + L-Homoserine <=> CoA + O-Succinyl-L-homoserine (R01777, EC 2.3.1.46). Catalysed by homoserine O-succinyltransferase/O-acetyltransferase: metA (SP4011_06460).
- (S)-Lactate <=> Pyruvate. (S)-Lactate + NAD+ <=> Pyruvate + NADH + H+ (R00703, EC 1.1.1.27). Catalysed by L-lactate dehydrogenase: ldh (SP4011_09750).
- meso-2,6-Diaminoheptanedioate <=> L-Lysine. meso-2,6-Diaminoheptanedioate <=> L-Lysine + CO2 (R00451, EC 4.1.1.20). Catalysed by diaminopimelate decarboxylase: lysA (SP4011_02870).
- D-Fructose <=> D-Fructose 1-phosphate. Protein N(pi)-phospho-L-histidine + D-Fructose <=> Protein histidine + D-Fructose 1-phosphate (R03232, EC 2.7.1.202). Catalysed by fructose PTS system EIIBC or EIIC component: fruA (SP4011_14330).
- 2,3,4,5-Tetrahydrodipicolinate <=> (2S,4S)-4-Hydroxy-2,3,4,5-tetrahydrodipicolinate. 2,3,4,5-Tetrahydrodipicolinate + NAD+ + H2O <=> (2S,4S)-4-Hydroxy-2,3,4,5-tetrahydrodipicolinate + NADH + H+ (R04198, EC 1.17.1.8). Catalysed by 4-hydroxy-tetrahydrodipicolinate reductase: dapB (SP4011_06660).
- 2,3,4,5-Tetrahydrodipicolinate <=> (2S,4S)-4-Hydroxy-2,3,4,5-tetrahydrodipicolinate. 2,3,4,5-Tetrahydrodipicolinate + NADP+ + H2O <=> (2S,4S)-4-Hydroxy-2,3,4,5-tetrahydrodipicolinate + NADPH + H+ (R04199, EC 1.17.1.8). Catalysed by 4-hydroxy-tetrahydrodipicolinate reductase: dapB.
- 2,3,4,5-Tetrahydrodipicolinate <=> N-Succinyl-2-L-amino-6-oxoheptanedioate. Succinyl-CoA + 2,3,4,5-Tetrahydrodipicolinate + H2O <=> CoA + N-Succinyl-2-L-amino-6-oxoheptanedioate (R04365, EC 2.3.1.117). Catalysed by 2,3,4,5-tetrahydropyridine-2,6-dicarboxylate N-succinyltransferase: dapH (SP4011_01810).
- 3-Sulfocatechol <=> 2-Hydroxymuconate. 3-Sulfocatechol + Oxygen + H2O <=> 2-Hydroxymuconate + Sulfite (R07795, EC 1.13.11.2). Catalysed by catechol 2,3-dioxygenase: SP4011_01000.
- trans-3-Chloro-2-propene-1-ol <=> trans-3-Chloroallyl aldehyde. trans-3-Chloro-2-propene-1-ol + NAD+ <=> trans-3-Chloroallyl aldehyde + NADH + H+ (R05233, EC 1.1.1.1). Catalysed by acetaldehyde dehydrogenase / alcohol dehydrogenase: adhE; alcohol dehydrogenase, propanol-preferring: adhP.
- cis-3-Chloro-2-propene-1-ol <=> cis-3-Chloroallyl aldehyde. cis-3-Chloro-2-propene-1-ol + NAD+ <=> cis-3-Chloroallyl aldehyde + NADH + H+ (R05234, EC 1.1.1.1). Catalysed by acetaldehyde dehydrogenase / alcohol dehydrogenase: adhE; alcohol dehydrogenase, propanol-preferring: adhP.
- 3-Vinylcatechol <=> 2-Hydroxy-6-oxoocta-2,4,7-trienoate. 3-Vinylcatechol + Oxygen <=> 2-Hydroxy-6-oxoocta-2,4,7-trienoate (R05404, EC 1.13.11.2). Catalysed by catechol 2,3-dioxygenase: SP4011_01000.
- 4-Chlorocatechol <=> 5-Chloro-2-hydroxymuconic semialdehyde. 4-Chlorocatechol + Oxygen <=> 5-Chloro-2-hydroxymuconic semialdehyde (R05406, EC 1.13.11.2). Catalysed by catechol 2,3-dioxygenase: SP4011_01000.
- 1-Hydroxymethylnaphthalene <=> 1-Naphthaldehyde. 1-Hydroxymethylnaphthalene + NAD+ <=> 1-Naphthaldehyde + NADH + H+ (R06917, EC 1.1.1.1). Catalysed by acetaldehyde dehydrogenase / alcohol dehydrogenase: adhE; alcohol dehydrogenase, propanol-preferring: adhP.
- (2-Naphthyl)methanol <=> 2-Naphthaldehyde. (2-Naphthyl)methanol + NAD+ <=> 2-Naphthaldehyde + NADH + H+ (R06927, EC 1.1.1.1). Catalysed by acetaldehyde dehydrogenase / alcohol dehydrogenase: adhE; alcohol dehydrogenase, propanol-preferring: adhP.

The pathway described above: Microbial metabolism in diverse environments - Streptococcus parapneumoniae
KEGG pathway spam01120
Class: Pathway map

Modules complete in this genome:
- Phosphate acetyltransferase-acetate kinase pathway, acetyl-CoA => acetate (M00579)
